Lactobacillus reuteri strain KLR4001 (Tjmoutinho/Lactobacillus): genome-scale metabolic model of Limosilactobacillus reuteri
File 1598.303.xml in the GitHub repository Tjmoutinho/Lactobacillus.

The model has 1032 reactions, 1125 metabolites and 493 genes. Metabolites by compartment: cytosol 1044, extracellular 81.
The model file names no subsystems; reactions are grouped by the subsystem or pathway that their identifiers have in BiGG, VMH, KEGG or MetaCyc, so a group may be only a fragment of its pathway.

Subsystems (reactions, genes):
- Reactions with no subsystem: 280, 199
- Transport: 90, 61
- Exchange and demand reactions: 82, 0
- Purine metabolism: 51, 40
- Pyrimidine metabolism: 43, 36
- Porphyrin and chlorophyll metabolism: 23, 13
- Glycolysis / Gluconeogenesis: 21, 28
- Arginine and proline metabolism: 18, 13
- Fatty acid biosynthesis: 18, 4
- Galactose metabolism: 15, 11
- Pentose phosphate pathway: 14, 20
- Fatty acid elongation: 13, 2
- Glycine, serine and threonine metabolism: 12, 13
- Pantothenate and CoA biosynthesis: 11, 7
- Amino sugar and nucleotide sugar metabolism: 11, 12
- Nicotinate and nicotinamide metabolism: 11, 10
- Folate biosynthesis: 10, 6
- Alanine, aspartate and glutamate metabolism: 10, 11
- Pentose and glucuronate interconversions: 10, 15
- Cysteine and methionine metabolism: 10, 11
- Propanoate metabolism: 9, 13
- Glycerophospholipid metabolism: 9, 6
- One carbon pool by folate: 9, 6
- Terpenoid backbone biosynthesis: 9, 8
- Ubiquinone and other terpenoid-quinone biosynthesis: 9, 5
- Riboflavin metabolism: 8, 6
- Pyruvate metabolism: 8, 13
- Peptidoglycan biosynthesis: 7, 4
- Streptomycin biosynthesis: 7, 14
- Lysine biosynthesis: 7, 4
- Thiamine metabolism: 7, 7
- Fructose and mannose metabolism: 7, 8
- Naphthalene degradation: 7, 4
- Starch and sucrose metabolism: 6, 5
- Primary bile acid biosynthesis: 6, 3
- Anthocyanin biosynthesis: 6, 1
- Valine, leucine and isoleucine degradation: 6, 2
- Phenylalanine metabolism: 5, 4
- Histidine metabolism: 5, 5
- Glutathione metabolism: 4, 7
- Benzoate degradation: 4, 2
- Phenylpropanoid biosynthesis: 4, 1
- Glycerolipid metabolism: 4, 6
- Atrazine degradation: 4, 3
- Geraniol degradation: 4, 2
- Retinol metabolism: 4, 4
- Limonene and pinene degradation: 3, 2
- alpha-Linolenic acid metabolism: 3, 1
- Inositol phosphate metabolism: 3, 2
- Fatty Acid Degradation: 3, 5
- Butanoate metabolism: 3, 2
- Polycyclic aromatic hydrocarbon degradation: 3, 2
- Lysine degradation: 3, 3
- Drug metabolism - cytochrome P450: 3, 3
- Tryptophan metabolism: 3, 2
- Xylene degradation: 3, 2
- D-Glutamine and D-glutamate metabolism: 3, 3
- Methane metabolism: 2, 4
- Citrate cycle (TCA cycle): 2, 2
- Vitamin B6 metabolism: 2, 2
- Phenylalanine, tyrosine and tryptophan biosynthesis: 2, 1
- Ascorbate and aldarate metabolism: 2, 3
- Taurine and hypotaurine metabolism: 2, 3
- Steroid biosynthesis: 2, 1
- Carbon fixation in photosynthetic organisms: 2, 3
- Aminobenzoate degradation: 2, 2
- Ether lipid metabolism: 2, 1
- Tyrosine metabolism: 2, 4
- superpathway of chorismate metabolism: 2, 1
- Chloroalkane and chloroalkene degradation: 2, 3
- Glyoxylate and dicarboxylate metabolism: 2, 2
- adenosylcobalamin biosynthesis II (aerobic): 2, 1
- D-Alanine metabolism: 2, 2
- Carotenoid biosynthesis: 2, 2
- Zeatin biosynthesis: 2, 1
- Drug metabolism - other enzymes: 2, 2
- S-adenosyl-L-methionine cycle I: 1, 1
- Ethylbenzene degradation: 1, 1
- (aminomethyl)phosphonate degradation: 1, 1
- Phosphonate and phosphinate metabolism: 1, 1
- pyruvate fermentation to opines: 1, 1
- L-proline biosynthesis II (from arginine): 1, 1
- fructan biosynthesis: 1, 2
- glycerol degradation I: 1, 1
- citrate lyase activation: 1, 1
- Clavulanic acid biosynthesis: 1, 2
- acetyl-CoA fermentation to butanoate II: 1, 1
- Synthesis and degradation of ketone bodies: 1, 1
- 1,3-propanediol biosynthesis (engineered): 1, 1
- Lipoic acid metabolism: 1, 1
- succinoglycan biosynthesis: 1, 1
- DDT degradation: 1, 1
- Flavone and flavonol biosynthesis: 1, 1
- rubber biosynthesis: 1, 1
- beta-Alanine metabolism: 1, 1
- Nitrogen metabolism: 1, 1
- sophoraflavanone G biosynthesis: 1, 1
- heterolactic fermentation: 1, 1
- ATP biosynthesis: 1, 4
- Dioxin degradation: 1, 1
- Lipopolysaccharide biosynthesis: 1, 1
- superpathway of methylglyoxal degradation: 1, 4
- aerobic respiration I (cytochrome c): 1, 1
- dibenzothiophene desulfurization: 1, 1
- Toluene degradation: 1, 1
- Cyanoamino acid metabolism: 1, 1
- Metabolism of xenobiotics by cytochrome P450: 1, 3
- Glycosphingolipid biosynthesis - ganglio series: 1, 1
- L-methionine salvage from L-homocysteine: 1, 1
- L-lysine biosynthesis V: 1, 1
- Styrene degradation: 1, 1
- C5-Branched dibasic acid metabolism: 1, 1
- sedoheptulose bisphosphate bypass: 1, 2
- pentose phosphate pathway (oxidative branch) I: 1, 1
- 2'-deoxymugineic acid phytosiderophore biosynthesis: 1, 1
- superpathway of pentose and pentitol degradation: 1, 1
- enterobacterial common antigen biosynthesis: 1, 0
- poly(ribitol phosphate) wall teichoic acid biosynthesis I (B. subtilis): 1, 0
- L-isoleucine degradation I: 1, 0

Biomass reaction GramPositiveBiomass auto biomass: 41.2914 ATP + 0.00793966 NAD + 0.00793966 NADP + 0.00793966 CoA + 0.00793966 FAD + 0.00793966 Pyridoxal phosphate + 0.00793966 S-Adenosyl-L-methionine + 0.261005 L-Glutamate + 0.00793966 Heme + 0.00793966 Mn2+ + 0.409331 Glycine + 0.00793966 Zn2+ + 0.267561 L-Alanine + 0.0424026 GTP + 0.323695 L-Lysine + 0.148326 L-Aspartate + 0.00793966 GSH + 0.00793966 Sulfate + 0.193398 L-Arginine + 0.0261242 CTP + 0.261005 L-Glutamine + 0.216753 L-Serine + 0.00793966 TPP + 0.00793966 Cu2+ + 0.113498 L-Methionine + 0.0282247 UTP + 0.00793966 Ca2+ + 0.0544956 L-Tryptophan + 0.176189 L-Phenylalanine + 41.257 H+ + 0.11104 L-Tyrosine + 0.056954 L-Cysteine + 0.00793966 Tetrahydrofolate + 0.00793966 Cl- + 0.34746 L-Leucine + 0.0164834 dATP + 0.00793966 Putrescine + 0.0819482 L-Histidine + 0.161028 L-Proline + 0.148326 L-Asparagine + 0.00793966 Co2+ + 0.307716 L-Valine + 0.186842 L-Threonine + 0.00793966 Calomide + 0.00793966 10-Formyltetrahydrofolate + 0.00793966 K+ + 0.00793966 Riboflavin + 0.0103932 dGTP + 0.00793966 Mg + 0.00793966 Spermidine + 0.270429 L-Isoleucine + 0.00793966 5-Methyltetrahydrofolate + 0.0103932 dCTP + 0.0164834 TTP + 0.00793966 Siroheme + 0.00180606 Bactoprenyl diphosphate + 0.00793966 Fe2+ + 0.00793966 fe3 + 0.00180606 tcam + 0.00793966 ACP + 0.00793966 2-Demethylmenaquinone 8 + 0.00793966 Menaquinone 8 + 0.00858713 phosphatidylethanolamine dioctadecanoyl + 0.00858713 Phosphatidylglycerol dioctadecanoyl + 0.00793966 Ubiquinone-8 + 0.00180606 Peptidoglycan polymer (n subunits) + 0.00180606 glycerol teichoic acid (n=45), linked, unsubstituted + 0.00180606 glycerol teichoic acid (n=45), linked, D-ala substituted + 0.00180606 glycerol teichoic acid (n=45), linked, glucose substituted + 0.00858713 Diisoheptadecanoylphosphatidylethanolamine + 0.00858713 Dianteisoheptadecanoylphosphatidylethanolamine + 0.00858713 Diisoheptadecanoylphosphatidylglycerol + 0.00858713 Dianteisoheptadecanoylphosphatidylglycerol + 0.00180606 Stearoyllipoteichoic acid (n=24), linked, unsubstituted + 0.00180606 Isoheptadecanoyllipoteichoic acid (n=24), linked, unsubstituted + 0.00180606 Anteisoheptadecanoyllipoteichoic acid (n=24), linked, unsubstituted + 0.00180606 Stearoyllipoteichoic acid (n=24), linked, glucose substituted + 0.00180606 Isoheptadecanoyllipoteichoic acid (n=24), linked, glucose substituted + 0.00180606 Anteisoheptadecanoyllipoteichoic acid (n=24), linked, glucose substituted + 0.00180606 Stearoyllipoteichoic acid (n=24), linked, N-acetyl-D-glucosamine + 0.00180606 Isoheptadecanoyllipoteichoic acid (n=24), linked, N-acetyl-D-glucosamine + 0.00180606 Anteisoheptadecanoyllipoteichoic acid (n=24), linked, N-acetyl-D-glucosamine + 0.00180606 Stearoyllipoteichoic acid (n=24), linked, D-alanine substituted + 0.00180606 Isoheptadecanoyllipoteichoic acid (n=24), linked, D-alanine substituted + 0.00180606 Anteisoheptadecanoyllipoteichoic acid (n=24), linked, D-alanine substituted + 0.00858713 Stearoylcardiolipin (B. subtilis) + 0.00858713 Isoheptadecanoylcardiolipin (B. subtilis) + 0.00858713 Anteisoheptadecanoylcardiolipin (B. subtilis) + Protein biosynthesis + DNA replication + RNA transcription => 45.354 H2O + 41.257 ADP + 41.2491 Phosphate + 0.184899 PPi + 0.00793966 Dimethylbenzimidazole + 0.00793966 Cobinamide + Biomass + 0.00793966 apo-ACP + 0.00722423 Peptidoglycan polymer (n-1 subunits)